# Cysteine and methionine metabolism - Aureimonas sp. OT7
KEGG pathway aala00270
Organism: Aureimonas sp. OT7 (Prokaryotes > Bacteria > Alphaproteobacteria > Aureimonas)
The steps and any description are KEGG's general ones. This genome's genes are matched to them by orthology.
Class: Metabolism > Amino acid metabolism

[Methionine biosynthesis, aspartate => homoserine => methionine (module M00017, partly present)]
1. L-Aspartate => 4-Phospho-L-aspartate. ATP + L-Aspartate <=> ADP + 4-Phospho-L-aspartate (R00480, EC 2.7.2.4). Catalysed by aspartate kinase: IGS74_18330.
2. 4-Phospho-L-aspartate => L-Aspartate 4-semialdehyde. L-Aspartate 4-semialdehyde + Orthophosphate + NADP+ <=> 4-Phospho-L-aspartate + NADPH + H+ (R02291, EC 1.2.1.11). Catalysed by aspartate-semialdehyde dehydrogenase: IGS74_02285.
3. L-Aspartate 4-semialdehyde <=> L-Homoserine. L-Homoserine + NAD+ <=> L-Aspartate 4-semialdehyde + NADH + H+ (R01773, EC 1.1.1.3). Catalysed by homoserine dehydrogenase: IGS74_15200. Alternatively: L-Homoserine + NADP+ <=> L-Aspartate 4-semialdehyde + NADPH + H+ (R01775, EC 1.1.1.3). Catalysed by homoserine dehydrogenase: IGS74_15200.
4. L-Homoserine <=> O-Succinyl-L-homoserine. Succinyl-CoA + L-Homoserine <=> CoA + O-Succinyl-L-homoserine (R01777, EC 2.3.1.46). Catalysed by homoserine O-acetyltransferase/O-succinyltransferase: IGS74_04185.
5. O-Succinyl-L-homoserine => L-Cystathionine. Reaction R03260. No gene is listed for this step.
6. From the product of step 3: L-Homoserine => O-Phospho-L-homoserine. Reaction R01771. No gene is listed for this step.
7. O-Phospho-L-homoserine => L-Cystathionine. Reaction R13363. No gene is listed for this step.
8. L-Cystathionine => L-Homocysteine. L-Cystathionine + H2O <=> L-Homocysteine + Ammonia + Pyruvate (R01286, EC 4.4.1.13). Catalysed by cysteine-S-conjugate beta-lyase: metC (IGS74_14555).
9. L-Homocysteine => L-Methionine. 5-Methyltetrahydrofolate + L-Homocysteine <=> Tetrahydrofolate + L-Methionine (R00946, EC 2.1.1.13). Catalysed by 5-methyltetrahydrofolate--homocysteine methyltransferase: metH (IGS74_07165). Alternatively: 5-Methyltetrahydropteroyltri-L-glutamate + L-Homocysteine <=> Tetrahydropteroyltri-L-glutamate + L-Methionine (R04405, EC 2.1.1.14). Catalysed by 5-methyltetrahydropteroyltriglutamate--homocysteine methyltransferase: IGS74_16155.

[Methionine degradation (module M00035, partly present)]
1. L-Methionine => S-Adenosyl-L-methionine. Orthophosphate + Diphosphate + S-Adenosyl-L-methionine <=> ATP + L-Methionine + H2O (R00177, EC 2.5.1.6). Catalysed by S-adenosylmethionine synthetase: IGS74_05485.
2. S-Adenosyl-L-methionine => S-Adenosyl-L-homocysteine. S-Adenosyl-L-methionine + DNA cytosine <=> S-Adenosyl-L-homocysteine + 5-Methylcytosine in DNA (R04858, EC 2.1.1.37). Catalysed by DNA (cytosine-5)-methyltransferase 1: IGS74_03640.
3. S-Adenosyl-L-homocysteine => L-Homocysteine. S-Adenosyl-L-homocysteine + H2O <=> Adenosine + L-Homocysteine (R00192, EC 3.13.2.1). Catalysed by adenosylhomocysteinase: IGS74_19950.
4. L-Serine + L-Homocysteine => L-Cystathionine. Reaction R01290. No gene is listed for this step.

[Further reactions]
  5'-Methylthioadenosine => 5-Methylthio-D-ribose. 5'-Methylthioadenosine + H2O <=> Adenine + 5-Methylthio-D-ribose (R01401, EC 3.2.2.9). Catalysed by adenosylhomocysteine nucleosidase: IGS74_03580.
  5'-Methylthioadenosine => S-Methyl-5-thio-D-ribose 1-phosphate. 5'-Methylthioadenosine + Orthophosphate <=> Adenine + S-Methyl-5-thio-D-ribose 1-phosphate (R01402, EC 2.4.2.28). Catalysed by purine-nucleoside/S-methyl-5'-thioadenosine phosphorylase / adenosine deaminase: pgeF (IGS74_06190).
  S-Adenosyl-L-homocysteine => S-Ribosyl-L-homocysteine. S-Adenosyl-L-homocysteine + H2O <=> S-Ribosyl-L-homocysteine + Adenine (R00194, EC 3.2.2.9). Catalysed by adenosylhomocysteine nucleosidase: IGS74_03580.
  L-Serine <=> O-Acetyl-L-serine. L-Serine + Acetyl-CoA <=> O-Acetyl-L-serine + CoA (R00586, EC 2.3.1.30). Catalysed by serine O-acetyltransferase: cysE (IGS74_14505), IGS74_15130.
  L-Homoserine => O-Acetyl-L-homoserine. Acetyl-CoA + L-Homoserine <=> CoA + O-Acetyl-L-homoserine (R01776, EC 2.3.1.31). Catalysed by homoserine O-acetyltransferase/O-succinyltransferase: IGS74_04185.
  2-Oxobutanoate <=> (S)-2-Aminobutanoate. (S)-2-Aminobutanoate + 2-Oxoglutarate <=> 2-Oxobutanoate + L-Glutamate (R10991, EC 2.6.1.42). Catalysed by branched-chain amino acid aminotransferase: IGS74_06240, IGS74_07480.
  (S)-2-Aminobutanoate => gamma-L-Glutamyl-L-2-aminobutyrate. ATP + L-Glutamate + (S)-2-Aminobutanoate <=> ADP + Orthophosphate + gamma-L-Glutamyl-L-2-aminobutyrate (R10993, EC 6.3.2.2). Catalysed by glutamate---cysteine ligase: IGS74_06500.
  O-Succinyl-L-homoserine => L-Homocysteine. O-Succinyl-L-homoserine + Hydrogen sulfide <=> L-Homocysteine + Succinate (R01288, EC 2.5.1.-). Catalysed by O-succinylhomoserine sulfhydrylase: IGS74_08135.
  L-Cysteine <=> Pyruvate. L-Cysteine + H2O <=> Hydrogen sulfide + Pyruvate + Ammonia (R00782, EC 4.4.1.13). Catalysed by cysteine-S-conjugate beta-lyase: metC.
  3-Sulfino-L-alanine <=> L-Alanine + Sulfur dioxide (R00863, EC 4.1.1.12). Catalysed by aspartate 4-decarboxylase: IGS74_01595.
  3-Sulfino-L-alanine => 3-Sulfinylpyruvate. 3-Sulfino-L-alanine + 2-Oxoglutarate <=> 3-Sulfinylpyruvate + L-Glutamate (R02619, EC 2.6.1.1). Catalysed by aspartate aminotransferase: IGS74_06290.
  Mercaptopyruvate => Pyruvate. Mercaptopyruvate + Thioredoxin <=> Hydrogen sulfide + Pyruvate + Thioredoxin disulfide (R03105, EC 2.8.1.2). Catalysed by thiosulfate/3-mercaptopyruvate sulfurtransferase: sseA (IGS74_13880).
  L-Cysteine <=> Mercaptopyruvate. L-Cysteine + 2-Oxoglutarate <=> Mercaptopyruvate + Glutamate (R00896, EC 2.6.1.1). Catalysed by aspartate aminotransferase: IGS74_06290.
  L-Cysteate <=> 3-Sulfopyruvate. L-Cysteate + 2-Oxoglutarate <=> 3-Sulfopyruvate + L-Glutamate (R02433, EC 2.6.1.1). Catalysed by aspartate aminotransferase: IGS74_06290.
  L-Cysteine <=> D-Cysteine (R00903, EC 5.1.1.10). Catalysed by amino-acid racemase: IGS74_12915.
  L-Cystine => Thiocysteine. L-Cystine + H2O <=> Pyruvate + Ammonia + Thiocysteine (R02408, EC 4.4.1.13). Catalysed by cysteine-S-conjugate beta-lyase: metC.
  L-Serine => Dehydroalanine. L-Serine <=> Dehydroalanine + H2O (R00590, EC 4.3.1.17). Catalysed by L-serine dehydratase: IGS74_09285.
  O-Phospho-L-serine <=> 3-Phosphonooxypyruvate. O-Phospho-L-serine + 2-Oxoglutarate <=> 3-Phosphonooxypyruvate + L-Glutamate (R04173, EC 2.6.1.52). Catalysed by phosphoserine aminotransferase: IGS74_16510.
  3-Phosphonooxypyruvate <=> 3-Phospho-D-glycerate. 3-Phospho-D-glycerate + NAD+ <=> 3-Phosphonooxypyruvate + NADH + H+ (R01513, EC 1.1.1.95). Catalysed by D-3-phosphoglycerate dehydrogenase / 2-oxoglutarate reductase: IGS74_00380, IGS74_08355, IGS74_16505.
  (2R)-3-Sulfolactate <=> 3-Sulfopyruvate. (2R)-3-Sulfolactate + NAD+ <=> 3-Sulfopyruvate + NADH + H+ (R07136, EC 1.1.1.37). Catalysed by malate dehydrogenase: mdh (IGS74_01930).

[Other genes on the map]
  IGS74_13875: cysteine synthase
  cysK (IGS74_19800): cysteine synthase

[Modules complete in this genome]
  Cysteine biosynthesis, serine => cysteine (M00021)
